Cardiolipin Biosynthesis CL(22:6(4Z,7Z,10Z,13Z,16Z,19Z)/18:0/22:6(4Z,7Z,10Z,13Z,16Z,19Z)/18:1(11Z)) (SMP0080373, PW081389)

Organism: Bos taurus
Category: Metabolic

Description:
Cardiolipin (CL) is an important component of the inner mitochondrial membrane where it constitutes about 20% of the total lipid composition. It is essential for the optimal function of numerous enzymes that are involved in mitochondrial energy metabolism. (Wikipedia) Cardiolipin biosynthesis occurs mainly in the mitochondria, but there also exists an alternative synthesis route for CDP-diacylglycerol that takes place in the endoplasmic reticulum. This second route may supplement this pathway. All membrane-localized enzymes are coloured dark green in the image. First, dihydroxyacetone phosphate (or glycerone phosphate) from glycolysis is used by the cytosolic enzyme glycerol-3-phosphate dehydrogenase [NAD(+)] to synthesize sn-glycerol 3-phosphate. Second, the mitochondrial outer membrane enzyme glycerol-3-phosphate acyltransferase esterifies an acyl-group to the sn-1 position of sn-glycerol 3-phosphate to form 1-acyl-sn-glycerol 3-phosphate (lysophosphatidic acid or LPA). Third, the enzyme 1-acyl-sn-glycerol-3-phosphate acyltransferase converts LPA into phosphatidic acid (PA or 1,2-diacyl-sn-glycerol 3-phosphate) by esterifying an acyl-group to the sn-2 position of the glycerol backbone. PA is then transferred to the inner mitochondrial membrane to continue cardiolipin synthesis. Fourth, magnesium-dependent phosphatidate cytidylyltransferase catalyzes the conversion of PA into CDP-diacylglycerol. Fifth, CDP-diacylglycerol--glycerol-3-phosphate 3-phosphatidyltransferase synthesizes phosphatidylglycerophosphate (PGP). Sixth, phosphatidylglycerophosphatase and protein-tyrosine phosphatase dephosphorylates PGP to form phosphatidylglycerol (PG). Last, cardiolipin synthase catalyzes the synthesis of cardiolipin by transferring a phosphatidyl group from a second CDP-diacylglycerol to PG. It requires a divalent metal cation cofactor.

Proteins:
Glycerol-3-phosphate dehydrogenase [NAD(+)], cytoplasmic (GPD1, Q5EA88); Phosphatidate cytidylyltransferase 2 (CDS2, A0JNC1); Dihydroxyacetone phosphate acyltransferase (GNPAT, A4IF87); CDP-diacylglycerol--glycerol-3-phosphate 3-phosphatidyltransferase, mitochondrial (PGS1, Q2KJ28); CRLS1 protein (CRLS1, A5PJS7); Protein tyrosine phosphatase, mitochondrial 1 (PTPMT1, Q2NKZ7); 1-acyl-sn-glycerol-3-phosphate acyltransferase delta (AGPAT4, Q5E9R2)

Metabolites:
CDP-DG(22:6(4Z,7Z,10Z,13Z,16Z,19Z)/18:0); CDP-DG(22:6(4Z,7Z,10Z,13Z,16Z,19Z)/18:1(11Z)); CL(22:6(4Z,7Z,10Z,13Z,16Z,19Z)/18:0/22:6(4Z,7Z,10Z,13Z,16Z,19Z)/18:1(11Z)); Coenzyme A; Cytidine monophosphate; Cytidine triphosphate; Dihydroxyacetone phosphate; Docosahexaenoyl-CoA; Glycerol 3-phosphate; Hydrogen Ion; LPA(22:6(4Z,7Z,10Z,13Z,16Z,19Z)/0:0); NAD; NADH; PA(22:6(4Z,7Z,10Z,13Z,16Z,19Z)/18:0); PG(22:6(4Z,7Z,10Z,13Z,16Z,19Z)/18:0); PGP(22:6(4Z,7Z,10Z,13Z,16Z,19Z)/18:0); Phosphate; Pyrophosphate; Stearoyl-CoA; Water

Reactions and transport:
1. NADH + Dihydroxyacetone phosphate + Hydrogen Ion => NAD + Glycerol 3-phosphate; catalysed by Glycerol-3-phosphate dehydrogenase [NAD(+)], cytoplasmic (GPD1)
2. Docosahexaenoyl-CoA + Glycerol 3-phosphate => Coenzyme A + LPA(22:6(4Z,7Z,10Z,13Z,16Z,19Z)/0:0); catalysed by Dihydroxyacetone phosphate acyltransferase (GNPAT)
3. Stearoyl-CoA + LPA(22:6(4Z,7Z,10Z,13Z,16Z,19Z)/0:0) => Coenzyme A + PA(22:6(4Z,7Z,10Z,13Z,16Z,19Z)/18:0); catalysed by 1-acyl-sn-glycerol-3-phosphate acyltransferase delta (AGPAT4)
4. Transport: PA(22:6(4Z,7Z,10Z,13Z,16Z,19Z)/18:0) [Mitochondrial Outer Membrane] => PA(22:6(4Z,7Z,10Z,13Z,16Z,19Z)/18:0) [Mitochondrial Inner Membrane]
5. Cytidine triphosphate + PA(22:6(4Z,7Z,10Z,13Z,16Z,19Z)/18:0) => Pyrophosphate + CDP-DG(22:6(4Z,7Z,10Z,13Z,16Z,19Z)/18:0); catalysed by Phosphatidate cytidylyltransferase 2 (CDS2); EC 2.7.7.41
6. Glycerol 3-phosphate + CDP-DG(22:6(4Z,7Z,10Z,13Z,16Z,19Z)/18:0) => Cytidine monophosphate + PGP(22:6(4Z,7Z,10Z,13Z,16Z,19Z)/18:0); catalysed by CDP-diacylglycerol--glycerol-3-phosphate 3-phosphatidyltransferase, mitochondrial (PGS1); EC 2.7.8.5
7. Water + PGP(22:6(4Z,7Z,10Z,13Z,16Z,19Z)/18:0) => PG(22:6(4Z,7Z,10Z,13Z,16Z,19Z)/18:0) + Phosphate; catalysed by Protein tyrosine phosphatase, mitochondrial 1 (PTPMT1)
8. PG(22:6(4Z,7Z,10Z,13Z,16Z,19Z)/18:0) + CDP-DG(22:6(4Z,7Z,10Z,13Z,16Z,19Z)/18:1(11Z)) => Cytidine monophosphate + CL(22:6(4Z,7Z,10Z,13Z,16Z,19Z)/18:0/22:6(4Z,7Z,10Z,13Z,16Z,19Z)/18:1(11Z)); catalysed by CRLS1 protein (CRLS1)

Linked pathways:
Glycolysis via Dihydroxyacetone phosphate